AGORA2 Enterococcus faecalis TR197: Transport, extracellular (part 1 of 2)
Organism: Enterococcus faecalis TR197
171 reactions and 187 genes.

- 1,5-Diaminopentane [cytosol] -> 1,5-Diaminopentane [extracellular space]. 1,5-Diaminopentane (cadaverine) export, no gene assigned.
- 2-Oxobutanoate [extracellular space] + H+ [extracellular space] <-> 2-Oxobutanoate [cytosol] + H+ [cytosol]. 2-Oxobutanoate transport via proton symport, reversible, no gene assigned.
- 4-Aminobenzoate [extracellular space] + H+ [extracellular space] -> 4-Aminobenzoate [cytosol] + H+ [cytosol]. 4-aminobenzoic acid transport via proton symport, no gene assigned.
- 5-Fluorouracil [extracellular space] <-> 5-Fluorouracil [cytosol]. 5-Fluorouracil transport via Faciliated Diffusion, no gene assigned.
- Acetaldehyde [extracellular space] <-> Acetaldehyde [cytosol]. Acetaldehyde Reversible Transport, no gene assigned.
- N-acetyl-D-glucosamine [extracellular space] + H+ [extracellular space] -> N-acetyl-D-glucosamine [cytosol] + H+ [cytosol]. N-acetylglucosamine transport via proton symport irreversible, no gene assigned.
- N-acetyl-D-glucosamine [extracellular space] + Phosphoenolpyruvate [cytosol] -> N-acetyl-D-glucosamine 6-phosphate(2-) [cytosol] + Pyruvate [cytosol]. N-Acetyl-D-glucosamine transport via PEP:Pyr PTS (EC 2.7.1.69), encoded by (WOK_RS12400 or WOK_RS07295 or WOK_RS07290) and (WOK_RS12400 or WOK_RS07295 or WOK_RS07290) and unknown gene and WOK_RS08190.
- H+ [extracellular space] + Pyruvate [extracellular space] <-> H+ [cytosol] + Pyruvate [cytosol]. Transport of Pyruvate Reversible via Proton Symport, no gene assigned.
- (R)-Acetoin [extracellular space] <-> (R)-Acetoin [cytosol]. R acetoin diffusion, no gene assigned.
- Acetate [extracellular space] <-> Acetate [cytosol]. acetate transporter, no gene assigned.
- Adenine [extracellular space] + H+ [extracellular space] -> Adenine [cytosol] + H+ [cytosol]. adenine transport in via proton symport, no gene assigned.
- Adenosine [extracellular space] + H+ [extracellular space] <-> Adenosine [cytosol] + H+ [cytosol]. Adenosine Transport Cnt3, no gene assigned.
- Adenosylcobalamin [extracellular space] + ATP [cytosol] + H2O [cytosol] -> Adenosylcobalamin [cytosol] + ADP [cytosol] + H+ [cytosol] + phosphate [cytosol]. Adenosylcobalamin transport via ABC system, encoded by 1169307.3.1730_56.peg.
- L-alanyl-L-aspartate [extracellular space] + ATP [cytosol] + H2O [cytosol] -> ADP [cytosol] + L-alanyl-L-aspartate [cytosol] + H+ [cytosol] + phosphate [cytosol]. L-alanyl-L-aspartate transport via ABC system, encoded by (WOK_RS19870 or WOK_RS09295) or (WOK_RS09285 or WOK_RS19860) or (WOK_RS09290 or WOK_RS19875) or (WOK_RS04875 or WOK_RS09270 or WOK_RS19765 or WOK_RS17820 or WOK_RS04730 or WOK_RS13700 or WOK_RS08810 or WOK_RS10395 or WOK_RS07520 or WOK_RS07525 or WOK_RS19855).
- L-alanyl-L-glutamine [extracellular space] + ATP [cytosol] + H2O [cytosol] -> ADP [cytosol] + L-alanyl-L-glutamine [cytosol] + H+ [cytosol] + phosphate [cytosol]. L-alanyl-L-glutamine transport via ABC system, encoded by (WOK_RS09295 or WOK_RS19870) or (WOK_RS19860 or WOK_RS09285) or (WOK_RS19875 or WOK_RS09290) or (WOK_RS04730 or WOK_RS13700 or WOK_RS04875 or WOK_RS09270 or WOK_RS19765 or WOK_RS17820 or WOK_RS07525 or WOK_RS19855 or WOK_RS08810 or WOK_RS10395 or WOK_RS07520).
- L-alanyl-L-glutamate [extracellular space] + ATP [cytosol] + H2O [cytosol] -> ADP [cytosol] + L-alanyl-L-glutamate [cytosol] + H+ [cytosol] + phosphate [cytosol]. L-alanyl-L-glutamate transport via ABC system, encoded by (WOK_RS09295 or WOK_RS19870) or (WOK_RS09285 or WOK_RS19860) or (WOK_RS09290 or WOK_RS19875) or (WOK_RS04730 or WOK_RS13700 or WOK_RS04875 or WOK_RS09270 or WOK_RS17820 or WOK_RS19765 or WOK_RS07525 or WOK_RS19855 or WOK_RS08810 or WOK_RS10395 or WOK_RS07520).
- L-alanylglycine [extracellular space] + ATP [cytosol] + H2O [cytosol] -> ADP [cytosol] + L-alanylglycine [cytosol] + H+ [cytosol] + phosphate [cytosol]. L-alanylglycine transport via ABC system, encoded by (WOK_RS19870 or WOK_RS09295) or (WOK_RS19860 or WOK_RS09285) or (WOK_RS19875 or WOK_RS09290) or (WOK_RS19765 or WOK_RS17820 or WOK_RS09270 or WOK_RS04875 or WOK_RS04730 or WOK_RS13700 or WOK_RS07520 or WOK_RS10395 or WOK_RS08810 or WOK_RS19855 or WOK_RS07525).
- L-alanyl-L-histidine [extracellular space] + ATP [cytosol] + H2O [cytosol] -> ADP [cytosol] + L-alanyl-L-histidine [cytosol] + H+ [cytosol] + phosphate [cytosol]. L-alanyl-L-histidine transport via ABC system, encoded by (WOK_RS19870 or WOK_RS09295) or (WOK_RS09285 or WOK_RS19860) or (WOK_RS09290 or WOK_RS19875) or (WOK_RS04730 or WOK_RS13700 or WOK_RS04875 or WOK_RS19765 or WOK_RS17820 or WOK_RS09270 or WOK_RS19855 or WOK_RS07525 or WOK_RS08810 or WOK_RS07520 or WOK_RS10395).
- L-alanyl-L-leucine [extracellular space] + ATP [cytosol] + H2O [cytosol] -> ADP [cytosol] + L-alanyl-L-leucine [cytosol] + H+ [cytosol] + phosphate [cytosol]. L-alanyl-L-leucine transport via ABC system, encoded by (WOK_RS09295 or WOK_RS19870) or (WOK_RS09285 or WOK_RS19860) or (WOK_RS09290 or WOK_RS19875) or (WOK_RS07520 or WOK_RS10395 or WOK_RS08810 or WOK_RS19855 or WOK_RS07525 or WOK_RS19765 or WOK_RS17820 or WOK_RS09270 or WOK_RS04875 or WOK_RS04730 or WOK_RS13700).
- L-alanine [extracellular space] <-> L-alanine [cytosol]. Transport of Alanine via Pat4, encoded by 1169307.3.1254.peg.
- L-alanyl-L-threonine [extracellular space] + ATP [cytosol] + H2O [cytosol] -> ADP [cytosol] + L-alanyl-L-threonine [cytosol] + H+ [cytosol] + phosphate [cytosol]. L-alanyl-L-threonine transport via ABC system, encoded by (WOK_RS19870 or WOK_RS09295) or (WOK_RS09285 or WOK_RS19860) or (WOK_RS19875 or WOK_RS09290) or (WOK_RS13700 or WOK_RS04730 or WOK_RS04875 or WOK_RS09270 or WOK_RS17820 or WOK_RS19765 or WOK_RS07525 or WOK_RS19855 or WOK_RS08810 or WOK_RS10395 or WOK_RS07520).
- Allantoin [extracellular space] + H+ [extracellular space] <-> Allantoin [cytosol] + H+ [cytosol]. Allatoin transport in via proton symport, encoded by WOK_RS20565 or WOK_RS19385.
- Arbutin [extracellular space] + Phosphoenolpyruvate [cytosol] -> Arbutin 6-phosphate [cytosol] + Pyruvate [cytosol]. arbutin transport via PEP:Pyr PTS, encoded by unknown gene and (WOK_RS12830 or WOK_RS16670 or WOK_RS05740) and (WOK_RS16670 or WOK_RS05740 or WOK_RS12830) and (WOK_RS12830 or WOK_RS16670 or WOK_RS05740) and WOK_RS08190.
- L-arabinose [extracellular space] + ATP [cytosol] + H2O [cytosol] -> ADP [cytosol] + L-arabinose [cytosol] + H+ [cytosol] + phosphate [cytosol]. L-arabinose transport via ABC system (EC 3.6.3.17), encoded by (WOK_RS15560 and WOK_RS15555 and WOK_RS15565) or WOK_RS09425.
- L-arginine [extracellular space] + ATP [cytosol] + H2O [cytosol] -> ADP [cytosol] + L-arginine [cytosol] + H+ [cytosol] + phosphate [cytosol]. L-arginine transport via ABC system (EC 3.6.3.21), encoded by 1169307.3.996_30.peg.
- L-arginine [extracellular space] + Ornithine [cytosol] <-> L-arginine [cytosol] + Ornithine [extracellular space]. Y+Lat2 Utilized Transport, encoded by 1169307.3.179.peg or 1169307.3.1983.peg.
- L-arginine [extracellular space] + H+ [extracellular space] -> L-arginine [cytosol] + H+ [cytosol]. L arginine transport in via proton symport, no gene assigned.
- Arsenobetaine [extracellular space] + ATP [cytosol] + H2O [cytosol] -> ADP [cytosol] + Arsenobetaine [cytosol] + H+ [cytosol] + phosphate [cytosol]. arsenobetaine transport in via ABC system, encoded by WOK_RS16865 and WOK_RS16860 and WOK_RS16865.
- L-asparagine [extracellular space] + H+ [extracellular space] <-> L-asparagine [cytosol] + H+ [cytosol]. L-asparagine reversible transport via proton symport, no gene assigned.
- L-aspartate [extracellular space] + H+ [extracellular space] <-> L-aspartate [cytosol] + H+ [cytosol]. L-aspartate reversible transport via proton symport, no gene assigned.
- calcium(2+) [extracellular space] + H+ [cytosol] -> calcium(2+) [cytosol] + H+ [extracellular space]. Calcium transport via proton antiport, irreversible, no gene assigned.
- ATP [cytosol] + Cob(I)alamin [extracellular space] + H2O [cytosol] -> ADP [cytosol] + Cob(I)alamin [cytosol] + H+ [cytosol] + phosphate [cytosol]. Cob(1)alamin transport via ABC system (EC 3.6.3.33), encoded by unknown gene and WOK_RS12980 and WOK_RS12975 and WOK_RS12985.
- ATP [cytosol] + Cob(II)alamin [extracellular space] + H2O [cytosol] -> ADP [cytosol] + Cob(II)alamin [cytosol] + H+ [cytosol] + phosphate [cytosol]. Cob(II)alamin transport via ABC system, encoded by WOK_RS12985 and WOK_RS12980 and WOK_RS12975.
- ATP [cytosol] + Cadmium [cytosol] + H2O [cytosol] -> ADP [cytosol] + Cadmium [extracellular space] + H+ [cytosol] + phosphate [cytosol]. cadmium transport out via ABC system (EC 3.6.3.3, 3.6.3.46), encoded by WOK_RS08585 or WOK_RS12190 or WOK_RS09115 or WOK_RS16790.
- cellobiose [extracellular space] + Phosphoenolpyruvate [cytosol] -> 6-Phospho-beta-D-glucosyl-(1,4)-D-glucose [cytosol] + Pyruvate [cytosol]. cellobiose transport via PEPPyr PTS, encoded by (WOK_RS10095 and (WOK_RS12460 or WOK_RS10875 or WOK_RS08940 or WOK_RS10100 or WOK_RS10070 or WOK_RS05845)) or (WOK_RS13595 or WOK_RS10065 or WOK_RS10870 or WOK_RS10090).
- ATP [cytosol] + L-cysteinylglycine [extracellular space] + H2O [cytosol] -> ADP [cytosol] + L-cysteinylglycine [cytosol] + H+ [cytosol] + phosphate [cytosol]. L-cysteinylglycine transport via ABC system, encoded by (WOK_RS09295 or WOK_RS19870) or (WOK_RS09285 or WOK_RS19860) or (WOK_RS19875 or WOK_RS09290) or (WOK_RS04730 or WOK_RS13700 or WOK_RS04875 or WOK_RS17820 or WOK_RS19765 or WOK_RS09270 or WOK_RS19855 or WOK_RS07525 or WOK_RS08810 or WOK_RS07520 or WOK_RS10395).
- ATP [cytosol] + Choline [extracellular space] + H2O [cytosol] -> ADP [cytosol] + Choline [cytosol] + H+ [cytosol] + phosphate [cytosol]. choline transport via ABC system, encoded by WOK_RS09080 and WOK_RS09070 and WOK_RS09075 and WOK_RS09065.
- ATP [cytosol] + Choline sulfate [extracellular space] + H2O [cytosol] -> ADP [cytosol] + Choline sulfate [cytosol] + H+ [cytosol] + phosphate [cytosol]. Choline ABC transport, encoded by WOK_RS09075 and WOK_RS09065 and WOK_RS09070 and WOK_RS09080.
- Citrate [extracellular space] + H+ [extracellular space] -> Citrate [cytosol] + H+ [cytosol]. citrate transport in via proton symport, no gene assigned.
- CO2 [extracellular space] <-> CO2 [cytosol]. CO2 Transporter via Diffusion, no gene assigned.
- Co2+ [cytosol] <-> Co2+ [extracellular space]. cobalt transport in/out via permease (no H+), encoded by WOK_RS18940 or WOK_RS09940.
- ATP [cytosol] + L-Carnitine [extracellular space] + H2O [cytosol] -> ADP [cytosol] + L-Carnitine [cytosol] + H+ [cytosol] + phosphate [cytosol]. L-carnitine transport via ABC system, encoded by WOK_RS09080 and WOK_RS09075 and WOK_RS09065 and WOK_RS09070.
- cytosine [extracellular space] + H+ [extracellular space] -> cytosine [cytosol] + H+ [cytosol]. cytosine transport in via proton symport, encoded by WOK_RS20565.
- ATP [cytosol] + crotonobetaine [extracellular space] + H2O [cytosol] -> ADP [cytosol] + crotonobetaine [cytosol] + H+ [cytosol] + phosphate [cytosol]. Crotono-betaine ABC transport, encoded by WOK_RS16865 and WOK_RS16860 and WOK_RS16865.
- L-cysteine [extracellular space] + H+ [extracellular space] <-> L-cysteine [cytosol] + H+ [cytosol]. L-cysteine reversible transport via proton symport, no gene assigned.
- ATP [cytosol] + Gemcitabine [extracellular space] + H2O [cytosol] -> ADP [cytosol] + Gemcitabine [cytosol] + H+ [cytosol] + phosphate [cytosol]. Gemcitabine (2,2-difluorodeoxycytidine) Purine nucleoside ABC transporter, encoded by 1169307.3.201_22.peg or 1169307.3.202_22.peg or 1169307.3.203_23.peg or 1169307.3.205_25.peg.
- 2,2-Difluorodeoxyuridine [cytosol] -> 2,2-Difluorodeoxyuridine [extracellular space]. 2,2-Difluorodeoxyuridine export, encoded by 1169307.3.201_22.peg or 1169307.3.202_22.peg or 1169307.3.203_23.peg or 1169307.3.205_25.peg.
- L-dopa [extracellular space] + Dopamine [cytosol] <-> L-dopa [cytosol] + Dopamine [extracellular space]. L-Dopa/Dopamine antiport, encoded by 1169307.3.713.peg.
- L-dopa [extracellular space] + Dopamine [cytosol] + H+ [cytosol] + Sodium [extracellular space] <-> L-dopa [cytosol] + Dopamine [extracellular space] + H+ [extracellular space] + Sodium [cytosol]. L-Dopa/Dopamine antiport via Na+ and proton, encoded by 1169307.3.714.peg.
- ATP [cytosol] + 2-deoxy-D-ribose [extracellular space] + H2O [cytosol] -> ADP [cytosol] + 2-deoxy-D-ribose [cytosol] + H+ [cytosol] + phosphate [cytosol]. Deoxyribose transport via ABC system, encoded by WOK_RS19180 and unknown genes.
- Ethanolamine [extracellular space] + H+ [extracellular space] -> Ethanolamine [cytosol] + H+ [cytosol]. Ethanolamine transport in via proton symport, encoded by WOK_RS12885.
- Ethanol [extracellular space] + H+ [extracellular space] <-> Ethanol [cytosol] + H+ [cytosol]. ethanol reversible transport via proton symport, no gene assigned.
- 5-Fluorocytosine [extracellular space] <-> 5-Fluorocytosine [cytosol]. 5-fluorocytosine transport via Faciliated Diffusion, no gene assigned.
- ATP [cytosol] + Fe2+ [extracellular space] + H2O [cytosol] -> ADP [cytosol] + Fe2+ [cytosol] + H+ [cytosol] + phosphate [cytosol]. iron (II) transport via ABC system, encoded by WOK_RS06720.
- ATP [cytosol] + Fe3+ [extracellular space] + H2O [cytosol] -> ADP [cytosol] + Fe3+ [cytosol] + H+ [cytosol] + phosphate [cytosol]. iron (III) transport via ABC system (EC 3.6.3.30), no gene assigned.
- ATP [cytosol] + Ferrichrome [extracellular space] + H2O [cytosol] -> ADP [cytosol] + Ferrichrome [cytosol] + H+ [cytosol] + phosphate [cytosol]. Ferrichrome transport via ABC module, encoded by (WOK_RS19775 and (WOK_RS19780 or WOK_RS19785) and WOK_RS19770) or unknown genes and WOK_RS05285).
- ATP [cytosol] + Folate [cytosol] + H2O [cytosol] -> ADP [cytosol] + Folate [extracellular space] + H+ [cytosol] + phosphate [cytosol]. Folate Transport by ABCa11, encoded by 1169307.3.1042_25.peg.
- Folate [cytosol] -> Folate [extracellular space]. Folate secretion, no gene assigned.
- Formate [extracellular space] + H+ [extracellular space] <-> Formate [cytosol] + H+ [cytosol]. formate transport in via proton symport, encoded by WOK_RS19715 or WOK_RS12120.
- D-Fructose [extracellular space] + Phosphoenolpyruvate [cytosol] -> D-Fructose 1-phosphate [cytosol] + Pyruvate [cytosol]. D-fructose transport via PEP:Pyr PTS, encoded by (WOK_RS08220 or WOK_RS14255) and unknown gene and WOK_RS08190 and (WOK_RS08220 or WOK_RS14255) and (WOK_RS08220 or WOK_RS14255).
- D-Fructose [extracellular space] <-> D-Fructose [cytosol]. Transport of D-Fructose via Uniport, no gene assigned.
- galactitol [extracellular space] + Phosphoenolpyruvate [cytosol] -> Galactitol 1-phosphate [cytosol] + Pyruvate [cytosol]. Galactitol transport via PEP:Pyr PTS, encoded by WOK_RS07430 and unknown gene and WOK_RS08190 and (WOK_RS07420 or WOK_RS13875) and (WOK_RS13870 or WOK_RS07425).
- ATP [cytosol] + D-Galactose [extracellular space] + H2O [cytosol] -> ADP [cytosol] + D-Galactose [cytosol] + H+ [cytosol] + phosphate [cytosol]. D-galactose transport via ABC system (EC 3.6.3.17), no gene assigned.
- D-Glucosamine [extracellular space] + Phosphoenolpyruvate [cytosol] -> D-Glucosamine 6-phosphate [cytosol] + Pyruvate [cytosol]. D-glucosamine transport via PEP:Pyr PTS, encoded by unknown gene and WOK_RS08190.
- ATP [cytosol] + gamma-butyrobetaine [extracellular space] + H2O [cytosol] -> ADP [cytosol] + gamma-butyrobetaine [cytosol] + H+ [cytosol] + phosphate [cytosol]. gbbtn[c] ABC transport, encoded by WOK_RS16865 and WOK_RS16865 and WOK_RS16860.
- D-gluconate [extracellular space] + H+ [extracellular space] <-> D-gluconate [cytosol] + H+ [cytosol]. D-gluconate transport via proton symport, reversible, no gene assigned.
- ATP [cytosol] + D-glucose [extracellular space] + H2O [cytosol] -> ADP [cytosol] + D-glucose [cytosol] + H+ [cytosol] + phosphate [cytosol]. D-glucose transport via ABC system (EC 3.6.3.17), encoded by (WOK_RS15555 and WOK_RS15560 and WOK_RS15565) or WOK_RS09425.
- D-glucose [extracellular space] + Phosphoenolpyruvate [cytosol] -> D-Glucose 6-phosphate [cytosol] + Pyruvate [cytosol]. D-glucose transport via PEP:Pyr PTS, encoded by unknown genes and WOK_RS16100) or (WOK_RS08190 and unknown genes and WOK_RS16100 and unknown gene) or ((WOK_RS04525 or WOK_RS09520) and (WOK_RS04525 or WOK_RS09520)).
- ATP [cytosol] + L-glutamine [extracellular space] + H2O [cytosol] -> ADP [cytosol] + L-glutamine [cytosol] + H+ [cytosol] + phosphate [cytosol]. L-glutamine transport via ABC system (EC 3.6.3.21), encoded by 1169307.3.1763_24.peg.
- L-glutamate [extracellular space] + H+ [extracellular space] <-> L-glutamate [cytosol] + H+ [cytosol]. L-glutamate transport via proton symport, reversible, encoded by WOK_RS06295.
- ATP [cytosol] + Glycyl-L-asparagine [extracellular space] + H2O [cytosol] -> ADP [cytosol] + Glycyl-L-asparagine [cytosol] + H+ [cytosol] + phosphate [cytosol]. Glycyl-L-asparagine transport via ABC system, encoded by (WOK_RS09295 or WOK_RS19870) or (WOK_RS19860 or WOK_RS09285) or (WOK_RS19875 or WOK_RS09290) or (WOK_RS04875 or WOK_RS09270 or WOK_RS17820 or WOK_RS19765 or WOK_RS04730 or WOK_RS13700 or WOK_RS08810 or WOK_RS10395 or WOK_RS07520 or WOK_RS07525 or WOK_RS19855).
- ATP [cytosol] + Glycyl-L-aspartate [extracellular space] + H2O [cytosol] -> ADP [cytosol] + Glycyl-L-aspartate [cytosol] + H+ [cytosol] + phosphate [cytosol]. Glycyl-L-aspartate transport via ABC system, encoded by (WOK_RS19870 or WOK_RS09295) or (WOK_RS09285 or WOK_RS19860) or (WOK_RS19875 or WOK_RS09290) or (WOK_RS04730 or WOK_RS13700 or WOK_RS04875 or WOK_RS09270 or WOK_RS19765 or WOK_RS17820 or WOK_RS07525 or WOK_RS19855 or WOK_RS08810 or WOK_RS10395 or WOK_RS07520).
- ATP [cytosol] + glycine betaine [extracellular space] + H2O [cytosol] -> ADP [cytosol] + glycine betaine [cytosol] + H+ [cytosol] + phosphate [cytosol]. Glycine betaine transport via ABC system, encoded by (WOK_RS16865 and WOK_RS16865 and WOK_RS16860) or WOK_RS08010 or WOK_RS08015 or WOK_RS16860.
- ATP [cytosol] + Gly-Cys [extracellular space] + H2O [cytosol] -> ADP [cytosol] + Gly-Cys [cytosol] + H+ [cytosol] + phosphate [cytosol]. Gly-Cys ABC transporter, encoded by (WOK_RS19870 or WOK_RS09295) or (WOK_RS19860 or WOK_RS09285) or (WOK_RS09290 or WOK_RS19875) or (WOK_RS04730 or WOK_RS13700 or WOK_RS04875 or WOK_RS19765 or WOK_RS17820 or WOK_RS09270 or WOK_RS19855 or WOK_RS07525 or WOK_RS08810 or WOK_RS07520 or WOK_RS10395).
- Glycerol [cytosol] <-> Glycerol [extracellular space]. Glycerol Transport via Channel, encoded by WOK_RS14750.
- ATP [cytosol] + Glycyl-L-glutamine [extracellular space] + H2O [cytosol] -> ADP [cytosol] + Glycyl-L-glutamine [cytosol] + H+ [cytosol] + phosphate [cytosol]. Glycyl-L-glutamine transport via ABC system, encoded by (WOK_RS09295 or WOK_RS19870) or (WOK_RS19860 or WOK_RS09285) or (WOK_RS19875 or WOK_RS09290) or (WOK_RS19855 or WOK_RS07525 or WOK_RS08810 or WOK_RS07520 or WOK_RS10395 or WOK_RS13700 or WOK_RS04730 or WOK_RS04875 or WOK_RS19765 or WOK_RS17820 or WOK_RS09270).
- ATP [cytosol] + Glycyl-L-glutamate [extracellular space] + H2O [cytosol] -> ADP [cytosol] + Glycyl-L-glutamate [cytosol] + H+ [cytosol] + phosphate [cytosol]. Glycyl-L-glutamate transport via ABC system, encoded by (WOK_RS19870 or WOK_RS09295) or (WOK_RS19860 or WOK_RS09285) or (WOK_RS09290 or WOK_RS19875) or (WOK_RS04730 or WOK_RS13700 or WOK_RS17820 or WOK_RS19765 or WOK_RS09270 or WOK_RS04875 or WOK_RS19855 or WOK_RS07525 or WOK_RS07520 or WOK_RS10395 or WOK_RS08810).
- Glycylleucine [extracellular space] + H+ [extracellular space] -> Glycylleucine [cytosol] + H+ [cytosol]. Transport of Glycylleucine by the Apical Pept1 Amino Acid Transporters, encoded by (WOK_RS09295 or WOK_RS19870) or (WOK_RS09285 or WOK_RS19860) or (WOK_RS19875 or WOK_RS09290) or (WOK_RS04730 or WOK_RS13700 or WOK_RS09270 or WOK_RS17820 or WOK_RS19765 or WOK_RS04875 or WOK_RS07525 or WOK_RS19855 or WOK_RS10395 or WOK_RS07520 or WOK_RS08810).
- ATP [cytosol] + Glycyl-L-methionine [extracellular space] + H2O [cytosol] -> ADP [cytosol] + Glycyl-L-methionine [cytosol] + H+ [cytosol] + phosphate [cytosol]. Glycyl-L-methionine transport via ABC system, encoded by (WOK_RS19870 or WOK_RS09295) or (WOK_RS19860 or WOK_RS09285) or (WOK_RS09290 or WOK_RS19875) or (WOK_RS09270 or WOK_RS17820 or WOK_RS19765 or WOK_RS04875 or WOK_RS04730 or WOK_RS13700 or WOK_RS10395 or WOK_RS07520 or WOK_RS08810 or WOK_RS07525 or WOK_RS19855).